Nucleotide salvage pathway in Streptococcus agalactiae ILRI005
Subsystem of AGORA2 Streptococcus agalactiae ILRI005, a genome-scale metabolic model of Streptococcus agalactiae ILRI005, version 2.01. It holds 4 reactions and 6 genes.

1. Adenine Phosphoribosyltransferase (ADPT), EC 2.4.2.7, 2.4.2.8
   Adenine + 5-Phospho-alpha-D-ribose 1-diphosphate -> AMP + Diphosphate  (cytosol)
   Genes: MSA_RS06485 or WP_000365345.1

2. Guanine Phosphoribosyltransferase (GUAPRT), EC 2.4.2.22, 2.4.2.7, 2.4.2.8
   Guanine + 5-Phospho-alpha-D-ribose 1-diphosphate -> GMP + Diphosphate  (cytosol)
   Genes: MSA_RS00065

3. Hypoxanthine Phosphoribosyltransferase (Hypoxanthine) (HXPRT), EC 2.4.2.8
   Hypoxanthine + 5-Phospho-alpha-D-ribose 1-diphosphate -> IMP + Diphosphate  (cytosol)
   Genes: MSA_RS00065

4. uracil phosphoribosyltransferase (UPPRT), EC 2.4.2.9
   5-Phospho-alpha-D-ribose 1-diphosphate + uracil -> Diphosphate + UMP  (cytosol)
   Genes: MSA_RS07215 and (upp or MSA_RS07215 or MSA_RS08295)